One subsystem of Faecalibacterium_prausnitzii_SL3_3_kbase_refined (hzauzqy/Exogenous-Nutrients), a genome-scale metabolic model of Faecalibacterium prausnitzii: 13 reactions and 12 genes.

1. NAD diphosphatase, EC 3.6.1.22, 3.6.1.9
   H2O + NAD+ -> AMP + 2 H+ + NMN  (cytosol)
   Genes: Faecalibacterium_prausnitzii_SL3_3.fna_assembly.RAST.CDS.739

2. nicotinamide-nucleotide adenylyltransferase, EC 2.7.7.1, 2.7.7.18
   ATP + H+ + NMN -> NAD+ + Diphosphate  (cytosol)
   Genes: Faecalibacterium_prausnitzii_SL3_3.fna_assembly.RAST.CDS.394

3. Nicotinamide-D-Ribonucleotide Amidohydrolase
   H2O + NMN <-> Ammonium + Nicotinate D-ribonucleotide  (cytosol)
   Genes: Faecalibacterium_prausnitzii_SL3_3.fna_assembly.RAST.CDS.411

4. Nicotinate-Nucleotide Adenylyltransferase, EC 2.7.7.1, 2.7.7.18
   ATP + H+ + Nicotinate D-ribonucleotide -> Deamino-NAD+ + Diphosphate  (cytosol)
   Genes: Faecalibacterium_prausnitzii_SL3_3.fna_assembly.RAST.CDS.394

5. NAD synthase (nh3), EC 6.3.1.5, 6.3.5.1
   ATP + Deamino-NAD+ + Ammonium -> AMP + H+ + NAD+ + Diphosphate  (cytosol)
   Genes: Faecalibacterium_prausnitzii_SL3_3.fna_assembly.RAST.CDS.2222

6. Nicotinate-nucleotide dimethylbenzimidazole phosphoribosyltransferase, EC 2.4.2.21
   5,6-Dimethylbenzimidazole + Nicotinate D-ribonucleotide -> N1-(5-Phospho-alpha-D-ribosyl)-5,6-dimethylbenzimidazole + H+ + Nicotinate  (cytosol)
   Genes: Faecalibacterium_prausnitzii_SL3_3.fna_assembly.RAST.CDS.3120

7. nicotinic acid mononucleotide pyrophosphorylase, EC 6.3.4.21
   ATP + H2O + Nicotinate + 5-Phospho-alpha-D-ribose 1-diphosphate -> ADP + Nicotinate D-ribonucleotide + phosphate + Diphosphate  (cytosol)
   Genes: Faecalibacterium_prausnitzii_SL3_3.fna_assembly.RAST.CDS.3040

8. Nicotinate D-Ribonucleotide Phosphohydrolase, EC 3.1.3.-, 3.1.3.5
   H2O + Nicotinate D-ribonucleotide -> Nicotinate D-ribonucleoside + phosphate  (cytosol)
   Genes: Faecalibacterium_prausnitzii_SL3_3.fna_assembly.RAST.CDS.822 or Faecalibacterium_prausnitzii_SL3_3.fna_assembly.RAST.CDS.1993 or Faecalibacterium_prausnitzii_SL3_3.fna_assembly.RAST.CDS.3028

9. nucleotide phosphatase, EC 2.4.2.1
   H+ + Nicotinate + alpha-D-Ribose 1-phosphate <-> Nicotinate D-ribonucleoside + phosphate  (cytosol)
   Genes: Faecalibacterium_prausnitzii_SL3_3.fna_assembly.RAST.CDS.731 or Faecalibacterium_prausnitzii_SL3_3.fna_assembly.RAST.CDS.2228

10. NAPRTase, EC 2.4.2.11
   H+ + Nicotinate + 5-Phospho-alpha-D-ribose 1-diphosphate -> Nicotinate D-ribonucleotide + Diphosphate  (cytosol)
   Genes: Faecalibacterium_prausnitzii_SL3_3.fna_assembly.RAST.CDS.3040

11. NAD Kinase, EC 2.7.1.23
   ATP + NAD+ -> ADP + H+ + NADP+  (cytosol)
   Genes: Faecalibacterium_prausnitzii_SL3_3.fna_assembly.RAST.CDS.3268

12. NAD kinase (dTTP), EC 2.7.1.23
   dTTP + NAD+ -> dTDP + H+ + NADP+  (cytosol)
   Genes: Faecalibacterium_prausnitzii_SL3_3.fna_assembly.RAST.CDS.3268

13. Purine-Nucleoside Phosphorylase, EC 2.4.2, 2.4.2.1
   phosphate + N-Ribosylnicotinamide <-> H+ + Nicotinamide + alpha-D-Ribose 1-phosphate  (cytosol)
   Genes: Faecalibacterium_prausnitzii_SL3_3.fna_assembly.RAST.CDS.731 or Faecalibacterium_prausnitzii_SL3_3.fna_assembly.RAST.CDS.2228 or Faecalibacterium_prausnitzii_SL3_3.fna_assembly.RAST.CDS.731

Genes: Faecalibacterium_prausnitzii_SL3_3.fna_assembly.RAST.CDS.739, Faecalibacterium_prausnitzii_SL3_3.fna_assembly.RAST.CDS.3268, Faecalibacterium_prausnitzii_SL3_3.fna_assembly.RAST.CDS.2222, Faecalibacterium_prausnitzii_SL3_3.fna_assembly.RAST.CDS.3040, Faecalibacterium_prausnitzii_SL3_3.fna_assembly.RAST.CDS.394, Faecalibacterium_prausnitzii_SL3_3.fna_assembly.RAST.CDS.3120, Faecalibacterium_prausnitzii_SL3_3.fna_assembly.RAST.CDS.731, Faecalibacterium_prausnitzii_SL3_3.fna_assembly.RAST.CDS.2228, Faecalibacterium_prausnitzii_SL3_3.fna_assembly.RAST.CDS.822, Faecalibacterium_prausnitzii_SL3_3.fna_assembly.RAST.CDS.1993, Faecalibacterium_prausnitzii_SL3_3.fna_assembly.RAST.CDS.3028, Faecalibacterium_prausnitzii_SL3_3.fna_assembly.RAST.CDS.411

Subsystem: NAD metabolism